Aromatic Compounds Degradation, Toluene Pathway in an organism or community that the file does not name
Subsystem of P1_A2 (Mvgnu/glyclact), a genome-scale metabolic model of an organism or community that the file does not name. It holds 14 reactions and 1 gene.
The model file names no subsystems; reactions are grouped by the subsystem or pathway that their identifiers have in BiGG, VMH, KEGG or MetaCyc, so a group may be only a fragment of its pathway.

1. 2 Hydroxymuconate semialdehyde (HMSD), EC 1.2.1.85
   2-Hydroxymuconate semialdehyde + H2O + NAD+ => 2-Hydroxymuconate + 3 H+ + NADH  (cytosol)

2. 4 oxalocrotonate tautomerase (4OT), EC 5.3.2.6
   2-Hydroxymuconate <=> 4-oxalocrotonate  (cytosol)
   Genes: AJJDEDNH_04460

3. 4 oxalocrotonate decarboxylase (4OD)
   H+ + 4-oxalocrotonate => CO2 + 2-Oxopent-4-enoate  (cytosol)

4. Toluene monooxygenase  pWW0 (PXMO), EC 1.14.13.-
   H+ + NADH + O2 + P-methyltoluene => 4-methylbenzyl alcohol + H2O + NAD+  (cytosol)

5. Benzyl alcohol dehydrogenase (4MBZALDH), EC 1.1.1.21, 1.1.1.90
   4-methylbenzyl alcohol + NAD+ => P-methylbenzaldehyde + H+ + NADH  (cytosol)

6. Benzaldehyde dehydrogenase (4MBZDH), EC 1.2.1.28, 1.2.1.3, 1.2.1.7
   P-methylbenzaldehyde + H2O + NAD+ => 2 H+ + NADH + P-toluate  (cytosol)

7. Benzoate 1 2 dioxygenase (PTOLDOX), EC 1.14.12.-, 1.14.12.10
   H+ + NADH + O2 + P-toluate => Cis-1,2-Dihydroxy-4-methylcyclohexa-3,5-diene-1-carboxylate + NAD+  (cytosol)

8. 1 2 dihydrodihydroxybenzoate dehydrogenase (DH4MCHCDH), EC 1.3.1.67
   Cis-1,2-Dihydroxy-4-methylcyclohexa-3,5-diene-1-carboxylate + NAD+ => 4-Methylcatechol + CO2 + NADH  (cytosol)

9. Catechol 2 3 dioxygenase (4MCAT23DOX), EC 1.13.11.2
   4-Methylcatechol + O2 => H+ + 2-Hydroxy-5-methyl-cis,cis-muconic semialdehyde  (cytosol)

10. 2 Hydroxymuconate semialdehyde (HMSD2), EC 1.2.1.32, 1.2.1.85
   H2O + 2-Hydroxy-5-methyl-cis,cis-muconic semialdehyde + NAD+ => 2 H+ + 2-Hydroxy-5-methyl-cis,cis-muconate + NADH  (cytosol)

11. 4 oxalocrotonate tautomerase  pXylene (4OT2), EC 5.3.2.6
   2-Hydroxy-5-methyl-cis,cis-muconate <=> 2-oxo-5-methyl-cis-muconate  (cytosol)
   Genes: AJJDEDNH_04460

12. 4 oxalocrotonate decarboxylase p xylene (4OD2), EC 4.1.1.77
   2-oxo-5-methyl-cis-muconate + H+ => 2-Hydroxy-cis-hex-2,4-dienoate + CO2  (cytosol)

13. 2 oxopent 4 enoate hydratase p xylene (OP4ENH2), EC 4.2.1.132, 4.2.1.80
   2-Hydroxy-cis-hex-2,4-dienoate + H2O => 4-Hydroxy-2-oxohexanoic acid  (cytosol)

14. 4-hydroxy-2-oxopentanoate aldolase(p-xylene) (HOPNTAL2), EC 4.1.2.n4, 4.1.3.39, 4.1.3.43
   4-Hydroxy-2-oxohexanoic acid => Propanal + Pyruvate  (cytosol)